D-Amino acid metabolism - Clostridium botulinum Ba4
KEGG pathway cbi00470
Organism: Clostridium botulinum Ba4 (Prokaryotes > Bacteria > Clostridia > Clostridium)
The steps and any description are KEGG's general ones. This genome's genes are matched to them by orthology.
Class: Metabolism > Metabolism of other amino acids

Reactions:
  L-Alanine <=> D-Alanine (R00401, EC 5.1.1.1). Catalysed by alanine racemase: alr (CLJ_B3701), alr_1 (CLJ_B1854).
  D-Alanine => D-Alanyl-D-alanine. ATP + 2 D-Alanine <=> ADP + Orthophosphate + D-Alanyl-D-alanine (R01150, EC 6.3.2.4). Catalysed by D-alanine-D-alanine ligase: ddlB (CLJ_B0526).
  D-Glutamine => D-Glutamate. D-Glutamine + H2O <=> D-Glutamate + Ammonia (R01579, EC 3.5.1.2). Catalysed by glutaminase: glsA (CLJ_B3035).
  D-Glutamate => UDP-N-acetylmuramoyl-L-alanyl-D-glutamate. ATP + UDP-N-acetylmuramoyl-L-alanine + D-Glutamate <=> ADP + Orthophosphate + UDP-N-acetylmuramoyl-L-alanyl-D-glutamate (R02783, EC 6.3.2.9). Catalysed by UDP-N-acetylmuramoylalanine--D-glutamate ligase: murD (CLJ_B3840).
  L-Glutamate <=> D-Glutamate (R00260, EC 5.1.1.3). Catalysed by glutamate racemase: murI (CLJ_B3893).
  L-Ornithine <=> D-Ornithine (R00672, EC 5.1.1.12). Catalysed by ornithine racemase: CLJ_B2179, CLJ_B2206.
  L-Proline <=> D-Proline (R01255, EC 5.1.1.4). Catalysed by proline racemase: prdF (CLJ_B2701).
  D-Proline => 5-Aminopentanoate. 5-Aminopentanoate <=> D-Proline (R02825, EC 1.21.4.1). Catalysed by D-proline reductase (dithiol) PrdA: prdA_1 (CLJ_B2691), prdA_2 (CLJ_B2707); D-proline reductase (dithiol) PrdB: CLJ_B2705, prdB (CLJ_B2689).
  LL-2,6-Diaminoheptanedioate <=> meso-2,6-Diaminoheptanedioate (R02735, EC 5.1.1.7). Catalysed by diaminopimelate epimerase: dapF (CLJ_B2114).
  meso-2,6-Diaminoheptanedioate => L-Lysine. meso-2,6-Diaminoheptanedioate <=> L-Lysine + CO2 (R00451, EC 4.1.1.20). Catalysed by diaminopimelate decarboxylase: lysA (CLJ_B3618).
